Gemmata_massiliana (AuReMe/HoloInteract): dipicolinate biosynthesis
Organism: Gemmata massiliana
3 reactions and 4 genes.

- L-aspartate 4-semialdehyde + phosphate + NADP+ <-> L-aspartyl-4-phosphate + NADPH + H+ in the cytosol. aspartate-semialdehyde dehydrogenase, encoded by SOIL9_RS05305.
- L-aspartate + ATP -> L-aspartyl-4-phosphate + ADP in the cytosol. aspartate kinase, encoded by SOIL9_RS19560.
- pyruvate + L-aspartate 4-semialdehyde -> (2S,4S)-4-hydroxy-2,3,4,5-tetrahydrodipicolinate + H2O + H+ in the cytosol. 4-hydroxy-tetrahydrodipicolinate synthase, encoded by (SOIL9_RS19155) or (SOIL9_RS07575).